cis-vaccenate biosynthesis in Akkermansia muciniphila
Subsystem of Generated by homology with MetaCyc database (JunGeng/Microbiota-D3), a genome-scale metabolic model of Akkermansia muciniphila. It holds 3 reactions and 4 genes.

- Malonyl-acyl-carrierprotein- + H+ + O-(S-9Z-hexadecenoylpantetheine-4'-phosphoryl)-L-serine residue -> 3-oxo-cis-vaccenoyl-ACPs + Acyl carrier protein + CO2 in the system. 3-oxo-cis-vaccenoyl-[acp] synthase (EC 2.3.1.179), encoded by fabF [WP_012420366.1].
- 3-oxo-cis-vaccenoyl-ACPs + NADPH + H+ -> NADP+ + (R)-3-hydroxy-cis-vacc-11-enoyl-[acp] in the system. 3-oxo-cis-vaccenoyl-[acp] reductase (EC 1.1.1.100), encoded by WP_012419288.1 or fabG [WP_012420037.1].
- NADH + H+ + a ( 2-trans-11-cis)-octadeca-2,11-dienoyl-[acyl-carrier protein] -> Cis-vaccenoyl-ACPs + NAD+ in the system. cis-vaccen-2-enoyl-[acp] reductase (EC 1.3.1.9), encoded by WP_012420677.1.